BOFsensitivity_Pt (jdtibochab/sensitivityAnalysis): Sulfolipid metabolism
Organism: Phaeodactylum tricornutum CCAP 1055/1
8 reactions and 2 genes.

1. Sulfoquinovosyldiacylglycerol synthase(14:0/16:0)
   UDP-6-sulfoquinovose + 1,2-Diacyl-sn-glycerol(14:0/16:0) → H+ + UDP + Sulfoquinovosyl diacylglycerol(14:0/16:0)  (chloroplast)
   Genes: SQD2 [PHATRDRAFT_50356]

2. Sulfoquinovosyldiacylglycerol synthase(14:0/16:1(9Z))
   UDP-6-sulfoquinovose + 1,2-Diacyl-sn-glycerol(14:0/16:1(9Z)) → H+ + UDP + Sulfoquinovosyl diacylglycerol(14:0/16:1(9Z))  (chloroplast)
   Genes: SQD2 [PHATRDRAFT_50356]

3. Sulfoquinovosyldiacylglycerol synthase(16:1(9Z)/16:0)
   UDP-6-sulfoquinovose + 1,2-Diacyl-sn-glycerol(16:1(9Z)/16:0) → H+ + UDP + Sulfoquinovosyl diacylglycerol(16:1(9Z)/16:0)  (chloroplast)
   Genes: SQD2 [PHATRDRAFT_50356]

4. Sulfoquinovosyldiacylglycerol synthase(16:1(9Z)/16:1(9Z))
   UDP-6-sulfoquinovose + 1,2-Diacyl-sn-glycerol (dihexadec-9-enoyl, n-C16:1) → H+ + UDP + Sulfoquinovosyldiacylglycerol (n-C16 1)  (chloroplast)
   Genes: SQD2 [PHATRDRAFT_50356]

5. Sulfoquinovosyldiacylglycerol synthase(20:5(5Z,8Z,11Z,14Z,17Z)/16:0)
   UDP-6-sulfoquinovose + 1,2-Diacyl-sn-glycerol(20:5(5Z,8Z,11Z,14Z,17Z)/16:0) → H+ + UDP + Sulfoquinovosyl diacylglycerol(20:5(5Z,8Z,11Z,14Z,17Z)/16:0)  (chloroplast)
   Genes: SQD2 [PHATRDRAFT_50356]

6. Sulfoquinovosyldiacylglycerol synthase(20:5(5Z,8Z,11Z,14Z,17Z)/16:1(9Z))
   UDP-6-sulfoquinovose + 1,2-Diacyl-sn-glycerol(20:5(5Z,8Z,11Z,14Z,17Z)/16:1(9Z)) → H+ + UDP + Sulfoquinovosyl diacylglycerol(20:5(5Z,8Z,11Z,14Z,17Z)/16:1(9Z))  (chloroplast)
   Genes: SQD2 [PHATRDRAFT_50356]

7. Sulfolipid synthase (16:0/16:0)
   UDP-6-sulfoquinovose + 1,2-Diacyl-sn-glycerol (dihexadecanoyl, n-C16:0) → H+ + UDP + Sulfoquinovosyldiacylglycerol (n-C16 0)  (chloroplast)
   Genes: SQD2 [PHATRDRAFT_50356]

8. Sulfoquinovosyldiacylglycerol synthase(16:1(9Z)/24:0)
   UDP-6-sulfoquinovose + 1,2-Diacyl-sn-glycerol (16:1(9Z)/24:0) → H+ + UDP + Sulfoquinovosyl diacylglycerol(16:1(9Z)/24:0)  (cytosol)
   Genes: PHATRDRAFT_42467 [Phatr3_EG02454]

Genes: SQD2, PHATRDRAFT_42467